Lactobacillus reuteri strain KLR2006 (Tjmoutinho/Lactobacillus): Nicotinate and nicotinamide metabolism
Organism: Limosilactobacillus reuteri
10 reactions and 11 genes.
The model file names no subsystems; reactions are grouped by the subsystem or pathway that their identifiers have in BiGG, VMH, KEGG or MetaCyc, so a group may be only a fragment of its pathway.

- Phosphate + N-Ribosylnicotinamide ⇌ H+ + Nicotinamide + Ribose 1-phosphate in the cytosol. N-Ribosylnicotinamide:orthophosphate ribosyltransferase (EC 2.4.2.1), encoded by 1598_._306_._peg_._886.
- H2O + Nicotinamide → NH3 + Niacin in the cytosol. Nicotinamide amidohydrolase (EC 3.5.1.19, 3.5.1.4), encoded by 1598_._306_._peg_._1597 or 1598_._306_._peg_._691.
- Phosphate + Nicotinate D-ribonucleoside ⇌ H+ + Niacin + Ribose 1-phosphate in the cytosol. Nicotinate D-ribonucleoside:orthophosphate ribosyltransferase (EC 2.4.2.1), encoded by 1598_._306_._peg_._886.
- PPi + Nicotinate ribonucleotide ⇌ PRPP + Niacin in the cytosol. Nicotinate D-ribonucleotide:diphosphate phosphoribosyltransferase (EC 2.4.2.11), encoded by 1598_._306_._peg_._1598 or 1598_._306_._peg_._325 or 1598_._306_._peg_._692.
- H+ + PRPP + Quinolinate → CO2 + PPi + Nicotinate ribonucleotide in the cytosol. Nicotinate-nucleotide:pyrophosphate phosphoribosyltransferase (carboxylating) (EC 2.4.2.19), encoded by 1598_._306_._peg_._656.
- ATP + Nicotinate ribonucleotide ⇌ PPi + Deamido-NAD in the cytosol. ATP:nicotinamide-nucleotide adenylyltransferase (EC 2.7.7.1, 2.7.7.18), encoded by 1598_._306_._peg_._505 or 1598_._306_._peg_._505.
- ATP + NH3 + Deamido-NAD → NAD + PPi + AMP + 2 H+ in the cytosol. deamido-NAD+:ammonia ligase (AMP-forming) (EC 6.3.1.5, 6.3.5.1), encoded by 1598_._306_._peg_._324.
- ATP + N-Ribosylnicotinamide ⇌ ADP + H+ + Nicotinamide ribonucleotide in the cytosol. ATP:N-ribosylnicotinamide 5'-phosphotransferase (EC 2.7.1.22), encoded by 1598_._306_._peg_._684.
- ATP + Nicotinamide ribonucleotide ⇌ NAD + PPi in the cytosol. ATP:nicotinamide-nucleotide adenylyltransferase (EC 2.7.7.1, 2.7.7.18), encoded by 1598_._306_._peg_._505.
- ATP + NAD ⇌ NADP + ADP + H+ in the cytosol. ATP:NAD+ 2'-phosphotransferase (EC 2.7.1.23), encoded by 1598_._306_._peg_._592.